SRR9219900.asm1 (Gibbons-Lab/2021_microbiome_course_data): Phenylalanine, tyrosine and tryptophan biosynthesis
Organism: an organism or community that the file does not name
8 reactions and 8 genes.
The model file names no subsystems; reactions are grouped by the subsystem or pathway that their identifiers have in BiGG, VMH, KEGG or MetaCyc, so a group may be only a fragment of its pathway.

1. Anthranilate synthase 2, EC 4.1.3.27
   Chorismate + Ammonium => Anthranilate + H2O + H+ + Pyruvate  (cytosol)
   Genes: k141_39_23 or k141_69_25 or (k141_39_23 and k141_69_25) or (k141_69_25 and k141_69_26)

2. Prephenate transaminase
   L-Glutamate + H+ + Prephenate <=> L-Arogenate + 2-Oxoglutarate  (cytosol)
   Genes: k141_175_47

3. L-Arogenate hydro-lyase, EC 4.2.1.51, 4.2.1.91
   L-Arogenate => CO2 + H2O + L-Phenylalanine  (cytosol)
   Genes: k141_36_2

4. Phenylalanine racemase
   L-Phenylalanine <=> D-phenylalanine + 2 H+  (cytosol)

5. Quinate dehydrogenase  pyrroloquinoline quinone, EC 1.1.5.8, 1.1.99.25
   Pyrroloquinoline-quinone + Quinate <=> 3-Dehydroquinate + Reduced pyrroloquinoline-quinone  (cytosol)
   Genes: k141_27_16

6. Quinate dehydrogenase  NADP
   NADP+ + Quinate <=> 3-Dehydroquinate + H+ + NADPH  (cytosol)
   Genes: k141_216_59

7. QSDH
   Pyrroloquinoline-quinone + Shikimate <=> 3-Dehydroshikimate + Reduced pyrroloquinoline-quinone  (cytosol)
   Genes: k141_27_16

8. SKDH_1
   3-Dehydroshikimate + H+ + NADH => NAD+ + Shikimate  (cytosol)
   Genes: k141_95_21

Genes: k141_39_23, k141_69_25, k141_69_26, k141_175_47, k141_36_2, k141_27_16, k141_216_59, k141_95_21